2702.525 (emmamglass/bacterialvaginosis_interactions): Starch and sucrose metabolism
Organism: Gardnerella vaginalis
13 reactions and 18 genes.
The model file names no subsystems; reactions are grouped by the subsystem or pathway that their identifiers have in BiGG, VMH, KEGG or MetaCyc, so a group may be only a fragment of its pathway.
The model names genes by KEGG entries, such as mbu:Mbur_1556. These are probably homologs, not this organism's own genes.

- beta-D-Glucose 1-phosphate <=> beta-D-Glucose 6-phosphate in the cytosol. beta-D-Glucose 1-phosphate 1,6-phosphomutase (EC 5.4.2.6), encoded by mbu:Mbur_1556 or gvg:HMPREF0421_21248 or aarg:Aargi30884_05980.
- D-Glucoside + H2O <=> D-Glucose + ROH in the cytosol. D-Glucoside glucohydrolase (EC 3.2.1.21), encoded by now:GBF35_11770 or noa:BKM31_32915.
- Cellopentaose + H2O <=> Cellotetraose + D-Glucose in the cytosol. 1,4-beta-D-Glucan glucohydrolase (EC 3.2.1.74), no gene assigned.
- Cellohexaose + H2O <=> D-Glucose + Cellopentaose in the cytosol. 1,4-beta-D-Glucan glucohydrolase (EC 3.2.1.74), no gene assigned.
- Celloheptaose + H2O <=> Cellohexaose + D-Glucose in the cytosol. 1,4-beta-D-Glucan glucohydrolase (EC 3.2.1.74), no gene assigned.
- CELB + H2O <=> 2 beta-D-Glucose in the cytosol. Cellobiose Glucohydrolase (EC 3.2.1.21), encoded by now:GBF35_11770 or noa:BKM31_32915.
- Brachiose + H2O <=> beta-D-Glucose + ALPHA-D-GLUCOSE in the cytosol. Isomaltose 6-alpha-D-glucanohydrolase (EC 3.2.1.10), encoded by gvh:HMPREF9231_0082.
- H2O + Maltose <=> 2 ALPHA-D-GLUCOSE in the cytosol. maltose glucohydrolase (EC 3.2.1.20), encoded by bfr:BF1397 or gwc:GWCH70_0704 or ane:AN27039_2097.
- H2O + Sucrose <=> FRUCTOSE + ALPHA-D-GLUCOSE in the cytosol. R06088 (EC 3.2.1.20, 3.2.1.26, 3.2.1.48), encoded by bfr:BF1397 or gwc:GWCH70_0704 or ane:AN27039_2097.
- beta-D-Glucose 1-phosphate + ALPHA-D-GLUCOSE => Phosphate + Maltose in the cytosol. Maltose:phosphate 1-beta-D-glucosyltransferase (EC 2.4.1.8), encoded by cale:FDN13_04460.
- Maltose <=> TRHL in the cytosol. Maltose alpha-D-glucosylmutase (EC 5.4.99.16), encoded by gvh:HMPREF9231_1307.
- ATP + FRUCTOSE <=> ADP + H+ + 6-O-phosphonato-beta-D-fructofuranose in the cytosol. Hexokinase (EC 2.7.1.1, 2.7.1.4), encoded by gvh:HMPREF9231_0350.
- Amylose + Glucose-1-phosphate <=> Starch + Phosphate in the cytosol. 1,4-alpha-D-Glucan:orthophosphate alpha-D-glucosyltransferase (EC 2.4.1.1), encoded by gvg:HMPREF0421_21227 or gvg:HMPREF0421_21288 or thf:MA03_05655 or gvg:HMPREF0421_20237 or gvh:HMPREF9231_0024 or gvh:HMPREF9231_1311.

Genes: mbu:Mbur_1556, gvg:HMPREF0421_21248, aarg:Aargi30884_05980, now:GBF35_11770, noa:BKM31_32915, gvg:HMPREF0421_21227, gvg:HMPREF0421_21288, thf:MA03_05655, gvg:HMPREF0421_20237, gvh:HMPREF9231_0024, gvh:HMPREF9231_1311, gvh:HMPREF9231_0082, gvh:HMPREF9231_1307, bfr:BF1397, gwc:GWCH70_0704, ane:AN27039_2097, gvh:HMPREF9231_0350, cale:FDN13_04460